Cardiolipin Biosynthesis CL(18:0/18:1(11Z)/20:3(5Z,8Z,11Z)/20:4(8Z,11Z,14Z,17Z)) (SMP0084564, PW085582)

Organism: Caenorhabditis elegans
Category: Metabolic

Summary:
Cardiolipin (CL) is an important component of the inner mitochondrial membrane where it constitutes about 20% of the total lipid composition. It is essential for the optimal function of numerous enzymes that are involved in mitochondrial energy metabolism (Wikipedia). Cardiolipin biosynthesis occurs mainly in the mitochondria, but there also exists an alternative synthesis route for CDP-diacylglycerol that takes place in the endoplasmic reticulum. This second route may supplement this pathway. All membrane-localized enzymes are coloured dark green in the image. First, dihydroxyacetone phosphate (or glycerone phosphate) from glycolysis is used by the cytosolic enzyme glycerol-3-phosphate dehydrogenase [NAD(+)] to synthesize sn-glycerol 3-phosphate. Second, the mitochondrial outer membrane enzyme glycerol-3-phosphate acyltransferase esterifies an acyl-group to the sn-1 position of sn-glycerol 3-phosphate to form 1-acyl-sn-glycerol 3-phosphate (lysophosphatidic acid or LPA). Third, the enzyme 1-acyl-sn-glycerol-3-phosphate acyltransferase converts LPA into phosphatidic acid (PA or 1,2-diacyl-sn-glycerol 3-phosphate) by esterifying an acyl-group to the sn-2 position of the glycerol backbone. PA is then transferred to the inner mitochondrial membrane to continue cardiolipin synthesis. Fourth, magnesium-dependent phosphatidate cytidylyltransferase catalyzes the conversion of PA into CDP-diacylglycerol. Fifth, CDP-diacylglycerol--glycerol-3-phosphate 3-phosphatidyltransferase synthesizes phosphatidylglycerophosphate (PGP). Sixth, phosphatidylglycerophosphatase and protein-tyrosine phosphatase dephosphorylates PGP to form phosphatidylglycerol (PG). Last, cardiolipin synthase catalyzes the synthesis of cardiolipin by transferring a phosphatidyl group from a second CDP-diacylglycerol to PG.

Proteins:
Probable glycerol-3-phosphate dehydrogenase 2 (gpdh-2, P34517); Probable cardiolipin synthase (CMP-forming) (crls-1, O01916); Uncharacterized protein (F13D11.3, Q19388); CDP-diacylglycerol--glycerol-3-phosphate 3-phosphatidyltransferase (pgs-1, Q9BL79); Phosphatidate cytidylyltransferase (cdgs-1, P53439); Putative 1-acyl-sn-glycerol-3-phosphate acyltransferase acl-1 (acl-1, Q93841); Probable glycerol-3-phosphate acyltransferase, mitochondrial (acl-6, Q22949)

Metabolites:
CDP-DG(18:0/18:1(11Z)); CDP-DG(20:3(5Z,8Z,11Z)/20:4(8Z,11Z,14Z,17Z)); CL(18:0/18:1(11Z)/20:3(5Z,8Z,11Z)/20:4(8Z,11Z,14Z,17Z)); Coenzyme A; Cytidine monophosphate; Cytidine triphosphate; Dihydroxyacetone phosphate; Glycerol 3-phosphate; Hydrogen Ion; LPA(18:0/0:0); NAD; NADH; PA(18:0/18:1(11Z)); PG(18:0/18:1(11Z)); PGP(18:0/18:1(11Z)); Phosphate; Pyrophosphate; Stearoyl-CoA; Water; cis-Vaccenoyl-CoA

Reactions and transport:
1. NADH + Dihydroxyacetone phosphate + Hydrogen Ion => NAD + Glycerol 3-phosphate; catalyst: Glycerol-3-phosphate dehydrogenase [NAD(+)], cytoplasmic (gpdh-2)
2. Stearoyl-CoA + Glycerol 3-phosphate => Coenzyme A + LPA(18:0/0:0); catalyst: Probable glycerol-3-phosphate acyltransferase, mitochondrial (acl-6)
3. LPA(18:0/0:0) + cis-Vaccenoyl-CoA => Coenzyme A + PA(18:0/18:1(11Z)); catalyst: Putative 1-acyl-sn-glycerol-3-phosphate acyltransferase acl-1 (acl-1)
4. Transport: PA(18:0/18:1(11Z)) [Mitochondrial Outer Membrane] => PA(18:0/18:1(11Z)) [Mitochondrial Inner Membrane]
5. Cytidine triphosphate + PA(18:0/18:1(11Z)) => CDP-DG(18:0/18:1(11Z)) + Pyrophosphate; catalyst: Phosphatidate cytidylyltransferase (cdgs-1); EC 2.7.7.41
6. CDP-DG(18:0/18:1(11Z)) + Glycerol 3-phosphate => Cytidine monophosphate + PGP(18:0/18:1(11Z)); catalyst: CDP-diacylglycerol--glycerol-3-phosphate 3-phosphatidyltransferase (pgs-1); EC 2.7.8.5
7. Water + PGP(18:0/18:1(11Z)) => PG(18:0/18:1(11Z)) + Phosphate; catalyst: Uncharacterized protein (F13D11.3)
8. CDP-DG(20:3(5Z,8Z,11Z)/20:4(8Z,11Z,14Z,17Z)) + PG(18:0/18:1(11Z)) => Cytidine monophosphate + CL(18:0/18:1(11Z)/20:3(5Z,8Z,11Z)/20:4(8Z,11Z,14Z,17Z)); catalyst: Probable cardiolipin synthase (CMP-forming) (crls-1)

Linked pathways:
Glycolysis via Dihydroxyacetone phosphate